Path2Models BMID000000140594: Aminobenzoate degradation
Organism: Mycobacterium sp. (strain JDM601)
9 reactions and 73 genes.
The model assigns no subsystems; reactions are grouped by the KEGG pathway of their KEGG reaction, so a group may be only a fragment of its pathway. Arrows are two-way because the pipeline did not curate directions.

1. (S)-3-Hydroxybutanoyl-CoA hydro-lyase, EC 4.2.1.-, 4.2.1.116, 4.2.1.17, 4.2.1.55
   H2O + crotonoyl-CoA(4-) <-> (S)-3-hydroxybutanoyl-CoA(4-)  (intracellular)
   Genes: JDM601_0688 or JDM601_0690 or JDM601_0785 or JDM601_0828 or JDM601_0925 or JDM601_1016 or JDM601_1017 or JDM601_1121 or JDM601_1421 or JDM601_2243 or JDM601_2409 or JDM601_2559 or JDM601_2766 or JDM601_3394 or JDM601_3619 or JDM601_3649 or JDM601_3704 or JDM601_4056 or MetaCyc_GHLX_88_MONOMER or MetaCyc_GHLX_697_MONOMER or MetaCyc_GHLX_699_MONOMER or MetaCyc_GHLX_718_MONOMER or MetaCyc_GHLX_730_MONOMER or MetaCyc_GHLX_746_MONOMER or MetaCyc_GHLX_755_MONOMER or MetaCyc_GHLX_841_MONOMER or MetaCyc_GHLX_868_MONOMER or MetaCyc_GHLX_939_MONOMER or MetaCyc_GHLX_1033_MONOMER or MetaCyc_GHLX_1034_MONOMER or MetaCyc_GHLX_1103_MONOMER or MetaCyc_GHLX_1135_MONOMER or MetaCyc_GHLX_1138_MONOMER or MetaCyc_GHLX_1445_MONOMER or MetaCyc_GHLX_2051_MONOMER or MetaCyc_GHLX_2279_MONOMER or MetaCyc_GHLX_2444_MONOMER or MetaCyc_GHLX_2599_MONOMER or MetaCyc_GHLX_2679_MONOMER or MetaCyc_GHLX_2808_MONOMER or MetaCyc_GHLX_3205_MONOMER or MetaCyc_GHLX_3436_MONOMER or MetaCyc_GHLX_3438_MONOMER or MetaCyc_GHLX_3441_MONOMER or MetaCyc_GHLX_3443_MONOMER or MetaCyc_GHLX_3444_MONOMER or MetaCyc_GHLX_3445_MONOMER or MetaCyc_GHLX_3471_MONOMER or MetaCyc_GHLX_3478_MONOMER or MetaCyc_GHLX_3558_MONOMER or MetaCyc_GHLX_3640_MONOMER or MetaCyc_GHLX_3664_MONOMER or MetaCyc_GHLX_3694_MONOMER or MetaCyc_GHLX_3749_MONOMER or MetaCyc_GHLX_3799_MONOMER or MetaCyc_GHLX_3810_MONOMER or MetaCyc_GHLX_3831_MONOMER or MetaCyc_GHLX_3857_MONOMER or MetaCyc_GHLX_3883_MONOMER or MetaCyc_GHLX_3890_MONOMER or MetaCyc_GHLX_4107_MONOMER or MetaCyc_GHLX_4314_MONOMER

2. Benzoyl phosphate phosphohydrolase, EC 3.6.1.7
   H2O + Benzoyl phosphate <-> 2 H(+) + benzoate + phosphate  (intracellular)
   Genes: JDM601_2650

3. Acylamide aminohydrolase, EC 3.5.1.13, 3.5.1.4, 3.5.5.1
   H2O + benzamide <-> NH4(+) + benzoate  (intracellular)
   Genes: JDM601_0485 or JDM601_1562 or JDM601_2609

4. benzoate:CoA ligase (AMP-forming), EC 6.2.1.25
   diphosphate(3-) + AMP + benzoyl-CoA <-> CoA + benzoate + ATP  (intracellular)
   Genes: MetaCyc_GHLX_1026_MONOMER

5. R07837, EC 1.14.13.-
   H2O + NADP(+) + Thiobenzamide S,S-dioxide <-> H(+) + dioxygen + NADPH + Thiobenzamide S-oxide  (intracellular)
   Genes: JDM601_4168

6. R07836, EC 1.14.13.-
   H2O + NADP(+) + Thiobenzamide S-oxide <-> H(+) + Thiobenzamide + dioxygen + NADPH  (intracellular)
   Genes: JDM601_4168

7. R05603, EC 6.4.1.-
   H(+) + 4-hydroxybenzoate + phosphate <-> CO(2) + H2O + phenol-phosphate  (intracellular)
   Genes: MetaCyc_GHLX_2036_MONOMER

8. mandelate racemase, EC 5.1.2.2
   (S)-mandelate <-> (R)-mandelate  (intracellular)
   Genes: MetaCyc_GHLX_1432_MONOMER or MetaCyc_GHLX_3142_MONOMER or MetaCyc_GHLX_4138_MONOMER

9. (hydroxyamino)benzene hydroxymutase, EC 5.4.4.1
   2-aminophenol <-> N-phenylhydroxylamine  (intracellular)
   Genes: MetaCyc_GHLX_3194_MONOMER

Genes: JDM601_0688, JDM601_0690, JDM601_0785, JDM601_0828, JDM601_0925, JDM601_1016, JDM601_1017, JDM601_1121, JDM601_1421, JDM601_2243, JDM601_2409, JDM601_2559, JDM601_2766, JDM601_3394, JDM601_3619, JDM601_3649, JDM601_3704, JDM601_4056, MetaCyc_GHLX_88_MONOMER, MetaCyc_GHLX_697_MONOMER, MetaCyc_GHLX_699_MONOMER, MetaCyc_GHLX_718_MONOMER, MetaCyc_GHLX_730_MONOMER, MetaCyc_GHLX_746_MONOMER, MetaCyc_GHLX_755_MONOMER, MetaCyc_GHLX_841_MONOMER, MetaCyc_GHLX_868_MONOMER, MetaCyc_GHLX_939_MONOMER, MetaCyc_GHLX_1033_MONOMER, MetaCyc_GHLX_1034_MONOMER, MetaCyc_GHLX_1103_MONOMER, MetaCyc_GHLX_1135_MONOMER, MetaCyc_GHLX_1138_MONOMER, MetaCyc_GHLX_1445_MONOMER, MetaCyc_GHLX_2051_MONOMER, MetaCyc_GHLX_2279_MONOMER, MetaCyc_GHLX_2444_MONOMER, MetaCyc_GHLX_2599_MONOMER, MetaCyc_GHLX_2679_MONOMER, MetaCyc_GHLX_2808_MONOMER, MetaCyc_GHLX_3205_MONOMER, MetaCyc_GHLX_3436_MONOMER, MetaCyc_GHLX_3438_MONOMER, MetaCyc_GHLX_3441_MONOMER, MetaCyc_GHLX_3443_MONOMER, MetaCyc_GHLX_3444_MONOMER, MetaCyc_GHLX_3445_MONOMER, MetaCyc_GHLX_3471_MONOMER, MetaCyc_GHLX_3478_MONOMER, MetaCyc_GHLX_3558_MONOMER, MetaCyc_GHLX_3640_MONOMER, MetaCyc_GHLX_3664_MONOMER, MetaCyc_GHLX_3694_MONOMER, MetaCyc_GHLX_3749_MONOMER, MetaCyc_GHLX_3799_MONOMER, MetaCyc_GHLX_3810_MONOMER, MetaCyc_GHLX_3831_MONOMER, MetaCyc_GHLX_3857_MONOMER, MetaCyc_GHLX_3883_MONOMER, MetaCyc_GHLX_3890_MONOMER, MetaCyc_GHLX_4107_MONOMER, MetaCyc_GHLX_4314_MONOMER, JDM601_2650, JDM601_4168, JDM601_0485, JDM601_1562, JDM601_2609, MetaCyc_GHLX_2036_MONOMER, MetaCyc_GHLX_1432_MONOMER, MetaCyc_GHLX_3142_MONOMER, MetaCyc_GHLX_4138_MONOMER, MetaCyc_GHLX_3194_MONOMER, MetaCyc_GHLX_1026_MONOMER